Pathway: Bacterial chemotaxis - Escherichia coli O7:K1 IAI39 (ExPEC)
KEGG pathway ect02030
Organism: Escherichia coli O7:K1 IAI39 (ExPEC) (Prokaryotes > Bacteria > Enterobacteria > Escherichia)
Derived from the reference map by orthology, which does not show that the pathway is active here.
Class: Cellular Processes > Cell motility

Interactions and regulation (reference wiring, genes placed by orthology)
Key: -> activation, -| inhibition, => induced expression, =| repressed expression, --- binding, -+- dissociation, ..> indirect effect, -/- lost interaction, ... state change.
cheA -> cheY; cheB (phosphorylation)
cheB -> tsr/tar; aer (demethylation, inhibition)
aer -> the complex of cheW + cheA
tsr/tar -> the complex of cheW + cheA
cheY ..> the complex of fliN + fliM
the complex of fliN + fliM ..> the complex of motA + mbhA/motB
cheR -> tsr/tar; aer (methylation, inhibition)
cheZ -| cheY (dephosphorylation)
fliN -| cheY (dephosphorylation)
Maltose -> malE
malE -> tar
tar -> the complex of cheW + cheA
D-Ribose -> rbsB/ECIAI39_3753 [rbsB]
D-Galactose -> mglB
Dipeptide -> dppA
Serine -> tsr
tsr -> the complex of cheW + cheA
L-Aspartate -> tar

Genes
tsr (ECIAI39_4825): methyl-accepting chemotaxis protein I, serine sensor receptor [K05874]
tar (ECIAI39_1165): methyl-accepting chemotaxis protein II [K05875]
aer (ECIAI39_3570): fused signal transducer for aerotaxis sensory component; methyl accepting chemotaxis component [K03776]
malE (ECIAI39_4455): maltose transporter subunit; periplasmic-binding component of ABC superfamily [K10108]
ECIAI39_3753: putative ABC-type sugar transport system, periplasmic component [K10439]
rbsB (ECIAI39_4356): D-ribose transporter subunit; periplasmic-binding compoent of ABC superfamily [K10439]
mglB (ECIAI39_2289): methyl-galactoside transporter subunit; periplasmic-binding component of ABC superfamily [K10540]
dppA (ECIAI39_4053): dipeptide transporter; periplasmic-binding component of ABC superfamily [K12368]
cheA (ECIAI39_1163): fused chemotactic sensory histidine kinase in two-component regulatory system with CheB and CheY: sensory histidine kinase; signal sensing protein [K03407; EC 2.7.13.3]
cheW (ECIAI39_1164): purine-binding chemotaxis protein [K03408]
cheY (ECIAI39_1168): chemotaxis regulator transmitting signal to flagellar motor component [K03413]
cheZ (ECIAI39_1169): chemotaxis regulator, protein phosphatase for CheY [K03414]
cheB (ECIAI39_1167): fused chemotaxis regulator; protein-glutamate methylesterase in two-component regulatory system with CheA [K03412; EC 3.1.1.61, 3.5.1.44]
cheR (ECIAI39_1166): chemotaxis regulator, protein-glutamate methyltransferase [K00575; EC 2.1.1.80]
fliM (ECIAI39_1111): flagellar motor switching and energizing component [K02416]
fliN (ECIAI39_1110): flagellar motor switching and energizing component [K02417]
motA (ECIAI39_1161): proton conductor component of flagella motor [K02556]
mbhA (ECIAI39_0419): flagellar system protein [K02557]
motB (ECIAI39_1162): protein that enables flagellar motor rotation [K02557]
